EMBL GEMs Enterorhabdus caecimuris B7: Arginine and proline metabolism
Organism: Enterorhabdus caecimuris B7
20 reactions and 13 genes.
The model file names no subsystems; reactions are grouped by the subsystem or pathway that their identifiers have in BiGG, VMH, KEGG or MetaCyc, so a group may be only a fragment of its pathway.

1. 4-aminobutyrate transaminase (ABTA), EC 2.6.1.19
   4-Aminobutanoate + 2-Oxoglutarate => L-Glutamate + Succinic semialdehyde  (cytosol)
   Genes: C811_RS14470 [WP_016310444_1]

2. N-acetylglutamate synthase (ACGS), EC 2.3.1.1
   Acetyl-CoA + L-Glutamate => N-Acetyl-L-glutamate + CoA + H+  (cytosol)
   Genes: argJ [WP_016310442_1]

3. Acetylglutamate kinase (ACGK), EC 2.7.2.8
   N-Acetyl-L-glutamate + ATP => N-Acetyl-L-glutamyl 5-phosphate + ADP  (cytosol)
   Genes: argB [WP_016310443_1]

4. N-acetyl-g-glutamyl-phosphate reductase (AGPR), EC 1.2.1.38
   N-Acetyl-L-glutamate 5-semialdehyde + NADP+ + Phosphate <=> N-Acetyl-L-glutamyl 5-phosphate + H+ + NADPH  (cytosol)
   Genes: argC [WP_016310441_1]

5. Acetylornithine transaminase (ACOTA), EC 2.6.1.11
   N2-Acetyl-L-ornithine + 2-Oxoglutarate <=> N-Acetyl-L-glutamate 5-semialdehyde + L-Glutamate  (cytosol)
   Genes: C811_RS14470 [WP_016310444_1]

6. N-acetylornithine deacetylase (NACODA)
   N-Acetyl-L-glutamate 5-semialdehyde + H2O => Acetate + L-Glutamate 5-semialdehyde  (cytosol)
   Genes: C811_RS08980 [WP_016309241_1]

7. L-glutamate 5-semialdehyde dehydratase (spontaneous) (G5SADs)
   L-Glutamate 5-semialdehyde => 1-Pyrroline-5-carboxylate + H+ + H2O  (cytosol)
   Genes: none (spontaneous)

8. Pyrroline-5-carboxylate reductase (P5CR), EC 1.5.1.2
   1-Pyrroline-5-carboxylate + 2 H+ + NADPH => NADP+ + L-Proline  (cytosol)
   Genes: proC [WP_016310143_1]

9. Glutamate 5-kinase (GLU5K), EC 2.7.2.11
   ATP + L-Glutamate => ADP + L-Glutamate 5-phosphate  (cytosol)
   Genes: proB [WP_016309049_1]

10. Glutamate-5-semialdehyde dehydrogenase (G5SD), EC 1.2.1.41
   L-Glutamate 5-phosphate + H+ + NADPH => L-Glutamate 5-semialdehyde + NADP+ + Phosphate  (cytosol)
   Genes: C811_RS07995 [WP_016309048_1]

11. Glutamate 5 semialdehyde dehydrogenase (G5SD2), EC 1.2.1.41
   L-Glutamate 5-phosphate + H+ + NADH => L-Glutamate 5-semialdehyde + NAD+ + Phosphate  (cytosol)
   Genes: C811_RS07995 [WP_016309048_1]

12. Acetylornithine deacetylase (ACODA), EC 3.5.1.16
   N2-Acetyl-L-ornithine + H2O => Acetate + Ornithine  (cytosol)
   Genes: C811_RS08980 [WP_016309241_1]

13. Ornithine carbamoyltransferase (OCBT), EC 2.1.3.3
   Carbamoyl phosphate + Ornithine <=> L-Citrulline + H+ + Phosphate  (cytosol)
   Genes: argF [WP_016308522_1] or ptcA [WP_016309818_1] or argF [WP_016310528_1]

14. Argininosuccinate synthase (ARGSS), EC 6.3.4.5
   L-Aspartate + ATP + L-Citrulline => AMP + N(omega)-(L-Arginino)succinate + H+ + Diphosphate  (cytosol)
   Genes: C811_RS0104205 [WP_016310445_1]

15. Argininosuccinate lyase (ARGSL), EC 4.3.2.1
   N(omega)-(L-Arginino)succinate <=> L-Arginine + Fumarate  (cytosol)
   Genes: argH [WP_016310446_1]

16. Ornithine transaminase (ORNTA), EC 2.6.1.13
   2-Oxoglutarate + Ornithine => L-Glutamate + L-Glutamate 5-semialdehyde  (cytosol)
   Genes: C811_RS14470 [WP_016310444_1]

17. 5-methylthioribose kinase (MTRK), EC 2.7.1.100
   5-Methylthio-D-ribose + ATP => ADP + H+ + 5-Methylthio-5-deoxy-D-ribose 1-phosphate  (cytosol)

18. 5-methylthioribose-1-phosphate isomerase (MTRI), EC 5.3.1.23
   5-Methylthio-5-deoxy-D-ribose 1-phosphate <=> 5-Methylthio-5-deoxy-D-ribulose 1-phosphate  (cytosol)
   Genes: mtnA [WP_016309012_1]

19. 5-Methylthio-5-deoxy-D-ribulose 1-phosphate dehydratase (MDRPD), EC 4.2.1.109
   5-Methylthio-5-deoxy-D-ribulose 1-phosphate => H2O + 2,3-diketo-5-methylthio-1-phosphopentane  (cytosol)

20. 2 3 diketo 5 methylthio 1 phosphopentane degradation reaction (DKMPPD2)
   3 H2O + 2,3-diketo-5-methylthio-1-phosphopentane => Formate + 6 H+ + Phosphate + 2-keto-4-methylthiobutyrate  (cytosol)

Genes: C811_RS14470, argB, argJ, C811_RS08980, argC, argH, C811_RS0104205, C811_RS07995, proB, mtnA, argF, ptcA, proC